One subsystem of Path2Models BMID000000142330, a genome-scale metabolic model of Bacillus thuringiensis MC28: 19 reactions and 23 genes.
The model assigns no subsystems; reactions are grouped by the KEGG pathway of their KEGG reaction, so a group may be only a fragment of its pathway. Arrows are two-way because the pipeline did not curate directions.

- H(+) + 2 pyruvate <-> CO(2) + 2-acetyllactate in the intracellular. pyruvate:pyruvate acetaldehydetransferase (decarboxylating) (EC 2.2.1.6, 4.1.3.18), encoded by MC28_0140 or MC28_0634 or MC28_0635 or MC28_1032 or MC28_1033. KEGG R00006, R00226.
- H(+) + 2-acetyllactate + NADPH <-> NADP(+) + 2,3-dihydroxy-3-methylbutanoate in the intracellular. 2,3-Dihydroxy-3-methylbutanoate:NADP+ oxidoreductase (isomerizing) (EC 1.1.1.86), encoded by MC28_0636 or MC28_1034. KEGG R03051, R04439.
- 2,3-dihydroxy-3-methylbutanoate <-> H2O + 3-methyl-2-oxobutanoate in the intracellular. 2,3-Dihydroxy-3-methylbutanoate hydro-lyase (EC 4.2.1.9), encoded by MC28_1035. KEGG R01209, R04441.
- 3-methyl-2-oxobutanoate + L-glutamate <-> L-valine zwitterion + 2-oxoglutarate in the intracellular. L-Valine:2-oxoglutarate aminotransferase (EC 2.6.1.42, 2.6.1.6), encoded by MC28_0633 or MC28_1031 or MC28_3456. KEGG R01214.
- (6R)-5,10-methylenetetrahydrofolate + H2O + 3-methyl-2-oxobutanoate <-> (6S)-5,6,7,8-tetrahydrofolate + 2-dehydropantoate in the intracellular. 5,10-Methylenetetrahydrofolate:3-methyl-2-oxobutanoate hydroxymethyltransferase (EC 2.1.2.11), encoded by MC28_0773. KEGG R01226.
- H(+) + NADPH + 2-dehydropantoate <-> NADP(+) + (R)-pantoate in the intracellular. (R)-Pantoate:NADP+ 2-oxidoreductase (EC 1.1.1.169), encoded by MC28_1057 or MC28_3142. KEGG R02472.
- H(+) + diphosphate(3-) + AMP + (R)-pantothenate <-> beta-alanine zwitterion + ATP + (R)-pantoate in the intracellular. (R)-Pantoate:beta-alanine ligase (AMP-forming) (EC 6.3.2.1), encoded by MC28_0774. KEGG R02473.
- H(+) + L-aspartate(1-) <-> CO(2) + beta-alanine zwitterion in the intracellular. L-aspartate 1-carboxy-lyase (beta-alanine-forming) (EC 4.1.1.11, 4.1.1.15), encoded by MC28_0775. KEGG R00489.
- H2O + (R)-pantothenate <-> beta-alanine zwitterion + (R)-pantoate in the intracellular. Pantothenate amidohydrolase (EC 3.5.1.22), encoded by MC28_0774. KEGG R02474.
- H(+) + N-[(R)-4-phosphonatopantothenoyl]-L-cysteinate <-> CO(2) + D-pantetheine 4'-phosphate in the intracellular. N-[(R)-4'-Phosphopantothenoyl]-L-cysteine carboxy-lyase (EC 4.1.1.36), encoded by MC28_3092. KEGG R03269.
- H(+) + D-pantetheine 4'-phosphate + ADP <-> pantetheine + ATP in the intracellular. ATP:pantothenate 4'-phosphotransferase (EC 2.7.1.33, 2.7.1.34), encoded by MC28_2089 or MC28_4780. KEGG R02971.
- H(+) + ATP + D-pantetheine 4'-phosphate <-> diphosphate(3-) + 3'-dephospho-CoA(2-) in the intracellular. ATP:pantetheine-4'-phosphate adenylyltransferase (EC 2.7.7.3), encoded by MC28_3214. KEGG R03035.
- H(+) + CoA + ADP <-> ATP + 3'-dephospho-CoA(2-) in the intracellular. ATP:dephospho-CoA 3'-phosphotransferase (EC 2.7.1.24), encoded by MC28_3862. KEGG R00130.
- H2O + 3'-dephospho-CoA(2-) <-> 2 H(+) + AMP + D-pantetheine 4'-phosphate in the intracellular. Dephospho-CoA nucleotidohydrolase (EC 3.6.1.9), encoded by MC28_3214. KEGG R03036.
- H(+) + diphosphate(3-) + AMP + N-[(R)-4-phosphonatopantothenoyl]-L-cysteinate <-> ATP + (R)-4'-phosphopantothenate + L-cysteine zwitterion in the intracellular. (R)-4'-Phosphopantothenate:L-cysteine ligase (EC 6.3.2.5), encoded by MC28_3092. KEGG R04230.
- (R)-4'-phosphopantothenate + L-cysteine zwitterion + CTP(3-) <-> H(+) + diphosphate(3-) + CMP + N-[(R)-4-phosphonatopantothenoyl]-L-cysteinate in the intracellular. (R)-4'-Phosphopantothenate:L-cysteine ligase (EC 6.3.2.5), encoded by MC28_3092. KEGG R04231.
- H(+) + N-[(R)-4-phosphonatopantothenoyl]-L-cysteinate + ADP <-> ATP + N-[(R)-pantothenoyl]-L-cysteinate in the intracellular. ATP:pantothenate 4'-phosphotransferase (EC 2.7.1.33), encoded by MC28_2089 or MC28_4780. KEGG R04391.
- H(+) + (R)-4'-phosphopantothenate + ADP <-> ATP + (R)-pantothenate in the intracellular. ATP:pantothenate 4'-phosphotransferase (EC 2.7.1.33), encoded by MC28_2089 or MC28_4780. KEGG R03018.
- CoA + apo-[acyl-carrier protein] <-> adenosine 3',5'-bisphosphate + holo-[acyl-carrier protein] in the intracellular. CoA:apo-[acyl-carrier-protein] pantetheinephosphotransferase (EC 2.7.8.-, 2.7.8.7), encoded by MC28_4939 or MC28_1581. KEGG R01625.

Subsystem: Pantothenate and CoA biosynthesis